SRR9205990.asm1 (Gibbons-Lab/2021_microbiome_course_data): Exchange and demand reactions
Organism: an organism or community that the file does not name
191 reactions.

Boundary reactions, cytosol, leaves the system: 2-Octaprenyl-6-hydroxyphenol; 4-Hydroxy-benzyl alcohol.
Boundary reactions, extracellular space, both ways: (S)-Propane-1,2-diol; 1,4-alpha-D-glucan; N 2 methyl 3 5 dinitrophenyl 4 methyl 3 5 dinitroaniline; 2 methylpropanoic acid; D-Glycerate 2-phosphate; N N bis 3 5 dinitrotolyl amine; 3 AMP; 3 CMP; Guanosine 3 phosphate; 3 methylbutanoic acid; 3-Phospho-D-glycerate; 3 UMP; 4-Aminobutanoate; 4-Aminobutanal; 4-Aminobenzoate; Trans 4 Hydroxy L proline; L-alanine-L-glutamate; Alpha L Arabinan; D-Arabitol; Acetaldehyde; N-Acetyl-D-glucosamine; N-Acetyl-L-glutamate; N-Acetyl-D-mannosamine; R Acetoin; 2-Oxoglutarate; D-Alanine; L-Alanine; Alginate 5 units of D mannuronate completelly acetylated; Allantoin; N-Acetyl-D-glucosamine(anhydrous)N-Acetylmuramic acid; L-Arabinose; Alpha-L-Arabinan (3 subunits); Arbutin 6-phosphate; Arbutin; L-Arginine; L-Asparagine; L-Aspartate; Benzoate; Calcium; L-Carnosine; Cellobiose; Choline; Citrate; Chloride; CO2; Co2+; Copper; L-Cysteine; Deoxyadenosine; Decanoate (n-C10:0); Deoxycytidine; Deoxyguanosine; Dihydroxyacetone; Deoxyinosine; Deoxyuridine; Enterochelin; Ethanolamine; D-Fructose 6-phosphate; Formaldehyde; Fe2+; Iron (Fe3+); Fe(III)dicitrate; Ferrypyoverdine P putida KT2440 specific; Fe-enterobactin; Folate; Formate; D-Fructose; Sn-Glycero-3-phosphocholine; Glycerophosphoglycerol; Glycerophosphoserine; D-Glucose 6-phosphate; Beta D-Galactose; D-Galactose; Galactitol; D-Galacturonate; D-Glucosamine 6-phosphate; D-Glucosamine; Glycolaldehyde; D-Glucose; D-Glucarate; D-Glucuronate; L-Glutamine; L-Glutamate; Beta-1,3/1,4-glucan (Barley, n=4, Glc beta1->3,4 Glc); Beta-1,3/1,4-glucan (Barley, n=6, Glc beta1->3,4 Glc); Glycine; D-Glyceraldehyde; Glycine betaine; Glycerol 3-phosphate; Glycerol; Reduced glutathione; Guanine; Hydrogen peroxide; H2O; Hydrogen sulfide; H+; L-Histidine; Hexanoate (n-C6:0); Isobutanol; L-Isoleucine; Indole; Myo-Inositol; Inosine; Iron bound extracellular staphyloferrin A; Iron bound extracellular staphyloferrin B; Potassium; L-Lactate; Lactose; L-Leucine; Laminaribiose; L-Lysine; L-Lyxose; M-Xylene; L-Malate; Maltose; D-Mannose 6-phosphate; D-Mannose; Mannotriose (beta-1,4); Melibiose; Methanol; D-Methionine; L-Methionine; L Methionine S oxide; Magnesium; Manganese; D-Mannitol; Molybdate; Methanesulfonate; Nitrous oxide; Ammonium; Nitrite; Nitrate; Nitric oxide; O2; Octadecenoate (n-C18:1); Octanoate (n-C8:0); Oxalate; P-methyltoluene; Phenylacetaldehyde; Phenylethyl alcohol; Phenethylamine; Pentanesulfonate; Phosphoenolpyruvate; L-Phenylalanine; Protoheme; Phosphate; Propanoyl phosphate; Phosphonate; L-Proline; L-Prolinylglycine.
Boundary reactions, extracellular space, both ways: O-Phospho-L-serine; Putrescine; Pyoverdine P putida specific; Raffinose; L-Rhamnose; Salmochelin-S4; Salmochelin-S4-Fe-III; D-Sorbitol; D-Serine; L-Serine; Sulfate; Spermidine; Staphyloferrin A; Staphyloferrin B; Sucrose; D-tartrate; Thiamin; L-Threonine; L-Threonine O-3-phosphate; Thymine; Thymidine; 2 4 6 Trinitrotoluene; Toluene; Trehalose; L-Tryptophan; Thiosulfate; Trithionate; L-Tyrosine; Undecaprenyl diphosphate; Undecaprenyl phosphate; UDPglucose; Uracil; L-Valine; Xanthosine; Xylotriose; D-Xylose; Xylan (4 backbone units, 1 glcur side chain); Xylobiose; Zinc.